Methylglyoxal Metabolism in Anaerostipes caccae L1-92
Subsystem of Anaerostipes caccae DSM 14662 (cgj-tang/MAMBO_MCMC_run), a genome-scale metabolic model of Anaerostipes caccae L1-92. It holds 3 reactions and 4 genes.
The model file names no subsystems; reactions are grouped by the subsystem or pathway that their identifiers have in BiGG, VMH, KEGG or MetaCyc, so a group may be only a fragment of its pathway.

1. methylglyoxal synthase (MGSA), EC 4.2.3.3
   Dihydroxyacetone phosphate -> methylglyoxal + phosphate  (cytosol)
   Genes: 0000000.0.peg.2545 [g627] or 0000000.0.peg.395 [g628]

2. lactoylglutathione lyase (LGTHL), EC 4.4.1.5
   Reduced glutathione + methylglyoxal -> (R)-S-lactoylglutathionate(1-)  (cytosol)
   Genes: 0000000.0.peg.1171 [g556]

3. hydroxyacylglutathione hydrolase (GLYOX), EC 3.1.2.6
   H2O + (R)-S-lactoylglutathionate(1-) -> Reduced glutathione + H+ + (R)-lactate  (cytosol)
   Genes: 0000000.0.peg.1343 [g479]